Oxysterol-binding protein-related protein 2 (gene OSBPL2, UniProt Q9H1P3, HMDBP10974, locus 20q13.3); also called ORP-2, OSBP-related protein 2 (part 2 of 11)

Organism: Homo sapiens

Associated metabolites
PA(18:1(11Z)/20:4(5Z,8Z,11Z,14Z)); PA(18:1(11Z)/20:4(5Z,8Z,11Z,14Z)-OH(16R)); PA(18:1(11Z)/20:4(5Z,8Z,11Z,14Z)-OH(17)); PA(18:1(11Z)/20:4(5Z,8Z,11Z,14Z)-OH(18R)); PA(18:1(11Z)/20:4(5Z,8Z,11Z,14Z)-OH(19S)); PA(18:1(11Z)/20:4(5Z,8Z,11Z,14Z)-OH(20)); PA(18:1(11Z)/20:4(6E,8Z,11Z,13E)-2OH(5S,15S)); PA(18:1(11Z)/20:4(6E,8Z,11Z,14Z)+=O(5)); PA(18:1(11Z)/20:4(6E,8Z,11Z,14Z)-OH(5S)); PA(18:1(11Z)/20:4(6Z,8E,10E,14Z)-2OH(5S,12R)); PA(18:1(11Z)/20:4(7E,9E,11Z,13E)-3OH(5S,6R,15S)); PA(18:1(11Z)/20:4(8Z,11Z,14Z,17Z)); PA(18:1(11Z)/20:4(8Z,11Z,14Z,17Z)-2OH(5S,6R)); PA(18:1(11Z)/20:5(5Z,8Z,10E,14Z,17Z)-OH(12)); PA(18:1(11Z)/20:5(5Z,8Z,11Z,14Z,16E)-OH(18)); PA(18:1(11Z)/20:5(5Z,8Z,11Z,14Z,16E)-OH(18R)); PA(18:1(11Z)/20:5(5Z,8Z,11Z,14Z,17Z)); PA(18:1(11Z)/20:5(6E,8Z,11Z,14Z,17Z)-OH(5)); PA(18:1(11Z)/20:5(7Z,9Z,11E,13E,17Z)-3OH(5,6,15)); PA(18:1(11Z)/22:0); PA(18:1(11Z)/22:1(13Z)); PA(18:1(11Z)/22:2(13Z,16Z)); PA(18:1(11Z)/22:4(7Z,10Z,13Z,16Z)); PA(18:1(11Z)/22:5(4Z,7Z,10Z,13Z,16Z)); PA(18:1(11Z)/22:5(4Z,7Z,10Z,13Z,19Z)-O(16,17)); PA(18:1(11Z)/22:5(7Z,10Z,13Z,16Z,19Z)); PA(18:1(11Z)/22:6(4Z,7Z,10Z,12E,16Z,19Z)-OH(14)); PA(18:1(11Z)/22:6(4Z,7Z,10Z,13E,15E,19Z)-OH(17)); PA(18:1(11Z)/22:6(4Z,7Z,10Z,13Z,16Z,19Z)); PA(18:1(11Z)/22:6(4Z,7Z,11E,13Z,15E,19Z)-2OH(10S,17)); PA(18:1(11Z)/22:6(4Z,8Z,10Z,13Z,16Z,19Z)-OH(7)); PA(18:1(11Z)/22:6(5Z,7Z,10Z,13Z,16Z,19Z)-OH(4)); PA(18:1(11Z)/22:6(5Z,8E,10Z,13Z,15E,19Z)-2OH(7S, 17S)); PA(18:1(11Z)/24:0); PA(18:1(11Z)/24:1(15Z)); PA(18:1(11Z)/5-iso PGF2VI); PA(18:1(11Z)/6 keto-PGF1alpha); PA(18:1(11Z)/LTE4); PA(18:1(11Z)/PGD1); PA(18:1(11Z)/PGD2); PA(18:1(11Z)/PGE1); PA(18:1(11Z)/PGE2); PA(18:1(11Z)/PGF1alpha); PA(18:1(11Z)/PGF2alpha); PA(18:1(11Z)/PGJ2); PA(18:1(11Z)/TXB2); PA(18:1(12Z)-2OH(9,10)/10:0); PA(18:1(12Z)-2OH(9,10)/12:0); PA(18:1(12Z)-2OH(9,10)/13:0); PA(18:1(12Z)-2OH(9,10)/14:0); PA(18:1(12Z)-2OH(9,10)/14:1(9Z)); PA(18:1(12Z)-2OH(9,10)/15:0); PA(18:1(12Z)-2OH(9,10)/16:0); PA(18:1(12Z)-2OH(9,10)/16:1(9Z)); PA(18:1(12Z)-2OH(9,10)/17:0); PA(18:1(12Z)-2OH(9,10)/18:0); PA(18:1(12Z)-2OH(9,10)/18:1(11Z)); PA(18:1(12Z)-2OH(9,10)/18:1(9Z)); PA(18:1(12Z)-2OH(9,10)/18:2(9Z,11Z)); PA(18:1(12Z)-2OH(9,10)/18:2(9Z,12Z)); PA(18:1(12Z)-2OH(9,10)/18:3(6Z,9Z,12Z)); PA(18:1(12Z)-2OH(9,10)/18:3(9Z,12Z,15Z)); PA(18:1(12Z)-2OH(9,10)/18:4(6Z,9Z,12Z,15Z)); PA(18:1(12Z)-2OH(9,10)/19:0); PA(18:1(12Z)-2OH(9,10)/19:2(10Z,13Z)); PA(18:1(12Z)-2OH(9,10)/20:0); PA(18:1(12Z)-2OH(9,10)/20:1(11Z)); PA(18:1(12Z)-2OH(9,10)/20:2(11Z,14Z)); PA(18:1(12Z)-2OH(9,10)/20:3(5Z,8Z,11Z)); PA(18:1(12Z)-2OH(9,10)/20:3(8Z,11Z,14Z)); PA(18:1(12Z)-2OH(9,10)/20:4(5Z,8Z,11Z,14Z)); PA(18:1(12Z)-2OH(9,10)/20:4(8Z,11Z,14Z,17Z)); PA(18:1(12Z)-2OH(9,10)/20:5(5Z,8Z,11Z,14Z,17Z)); PA(18:1(12Z)-2OH(9,10)/21:0); PA(18:1(12Z)-2OH(9,10)/22:0); PA(18:1(12Z)-2OH(9,10)/22:1(13Z)); PA(18:1(12Z)-2OH(9,10)/22:2(13Z,16Z)); PA(18:1(12Z)-2OH(9,10)/22:4(7Z,10Z,13Z,16Z)); PA(18:1(12Z)-2OH(9,10)/22:5(4Z,7Z,10Z,13Z,16Z)); PA(18:1(12Z)-2OH(9,10)/22:5(7Z,10Z,13Z,16Z,19Z)); PA(18:1(12Z)-2OH(9,10)/22:6(4Z,7Z,10Z,13Z,16Z,19Z)); PA(18:1(12Z)-2OH(9,10)/24:0); PA(18:1(12Z)-2OH(9,10)/24:1(15Z)); PA(18:1(12Z)-2OH(9,10)/2:0); PA(18:1(12Z)-2OH(9,10)/8:0); PA(18:1(12Z)-2OH(9,10)/a-13:0); PA(18:1(12Z)-2OH(9,10)/a-15:0); PA(18:1(12Z)-2OH(9,10)/a-17:0); PA(18:1(12Z)-2OH(9,10)/a-21:0); PA(18:1(12Z)-2OH(9,10)/a-25:0); PA(18:1(12Z)-2OH(9,10)/i-12:0); PA(18:1(12Z)-2OH(9,10)/i-13:0); PA(18:1(12Z)-2OH(9,10)/i-14:0); PA(18:1(12Z)-2OH(9,10)/i-15:0); PA(18:1(12Z)-2OH(9,10)/i-16:0); PA(18:1(12Z)-2OH(9,10)/i-17:0); PA(18:1(12Z)-2OH(9,10)/i-18:0); PA(18:1(12Z)-2OH(9,10)/i-19:0); PA(18:1(12Z)-2OH(9,10)/i-20:0); PA(18:1(12Z)-2OH(9,10)/i-21:0); PA(18:1(12Z)-2OH(9,10)/i-22:0); PA(18:1(12Z)-2OH(9,10)/i-24:0); PA(18:1(12Z)-2OH(9,10)/P-16:0); PA(18:1(12Z)-O(9S,10R)/10:0); PA(18:1(12Z)-O(9S,10R)/12:0); PA(18:1(12Z)-O(9S,10R)/13:0); PA(18:1(12Z)-O(9S,10R)/14:0); PA(18:1(12Z)-O(9S,10R)/14:1(9Z)); PA(18:1(12Z)-O(9S,10R)/15:0); PA(18:1(12Z)-O(9S,10R)/16:0); PA(18:1(12Z)-O(9S,10R)/16:1(9Z)); PA(18:1(12Z)-O(9S,10R)/17:0); PA(18:1(12Z)-O(9S,10R)/18:0); PA(18:1(12Z)-O(9S,10R)/18:1(11Z)); PA(18:1(12Z)-O(9S,10R)/18:1(9Z)); PA(18:1(12Z)-O(9S,10R)/18:2(9Z,11Z)); PA(18:1(12Z)-O(9S,10R)/18:2(9Z,12Z)); PA(18:1(12Z)-O(9S,10R)/18:3(6Z,9Z,12Z)); PA(18:1(12Z)-O(9S,10R)/18:3(9Z,12Z,15Z)); PA(18:1(12Z)-O(9S,10R)/18:4(6Z,9Z,12Z,15Z)); PA(18:1(12Z)-O(9S,10R)/19:0); PA(18:1(12Z)-O(9S,10R)/19:2(10Z,13Z)); PA(18:1(12Z)-O(9S,10R)/20:0); PA(18:1(12Z)-O(9S,10R)/20:1(11Z)); PA(18:1(12Z)-O(9S,10R)/20:2(11Z,14Z)); PA(18:1(12Z)-O(9S,10R)/20:3(5Z,8Z,11Z)); PA(18:1(12Z)-O(9S,10R)/20:3(8Z,11Z,14Z)); PA(18:1(12Z)-O(9S,10R)/20:4(5Z,8Z,11Z,14Z)); PA(18:1(12Z)-O(9S,10R)/20:4(8Z,11Z,14Z,17Z)); PA(18:1(12Z)-O(9S,10R)/20:5(5Z,8Z,11Z,14Z,17Z)); PA(18:1(12Z)-O(9S,10R)/21:0); PA(18:1(12Z)-O(9S,10R)/22:0); PA(18:1(12Z)-O(9S,10R)/22:1(13Z)); PA(18:1(12Z)-O(9S,10R)/22:2(13Z,16Z)); PA(18:1(12Z)-O(9S,10R)/22:4(7Z,10Z,13Z,16Z)); PA(18:1(12Z)-O(9S,10R)/22:5(4Z,7Z,10Z,13Z,16Z)); PA(18:1(12Z)-O(9S,10R)/22:5(7Z,10Z,13Z,16Z,19Z)); PA(18:1(12Z)-O(9S,10R)/22:6(4Z,7Z,10Z,13Z,16Z,19Z)); PA(18:1(12Z)-O(9S,10R)/24:0); PA(18:1(12Z)-O(9S,10R)/24:1(15Z)); PA(18:1(12Z)-O(9S,10R)/2:0); PA(18:1(12Z)-O(9S,10R)/8:0); PA(18:1(12Z)-O(9S,10R)/a-13:0); PA(18:1(12Z)-O(9S,10R)/a-15:0); PA(18:1(12Z)-O(9S,10R)/a-17:0); PA(18:1(12Z)-O(9S,10R)/a-21:0); PA(18:1(12Z)-O(9S,10R)/a-25:0); PA(18:1(12Z)-O(9S,10R)/i-12:0); PA(18:1(12Z)-O(9S,10R)/i-13:0); PA(18:1(12Z)-O(9S,10R)/i-14:0); PA(18:1(12Z)-O(9S,10R)/i-15:0); PA(18:1(12Z)-O(9S,10R)/i-16:0); PA(18:1(12Z)-O(9S,10R)/i-17:0); PA(18:1(12Z)-O(9S,10R)/i-18:0); PA(18:1(12Z)-O(9S,10R)/i-19:0); PA(18:1(12Z)-O(9S,10R)/i-20:0); PA(18:1(12Z)-O(9S,10R)/i-21:0); PA(18:1(12Z)-O(9S,10R)/i-22:0); PA(18:1(12Z)-O(9S,10R)/i-24:0); PA(18:1(12Z)-O(9S,10R)/P-16:0); PA(18:1(9Z)-O(12,13)/10:0); PA(18:1(9Z)-O(12,13)/12:0); PA(18:1(9Z)-O(12,13)/13:0); PA(18:1(9Z)-O(12,13)/14:0); PA(18:1(9Z)-O(12,13)/14:1(9Z)); PA(18:1(9Z)-O(12,13)/15:0); PA(18:1(9Z)-O(12,13)/16:0); PA(18:1(9Z)-O(12,13)/16:1(9Z)); PA(18:1(9Z)-O(12,13)/17:0); PA(18:1(9Z)-O(12,13)/18:0); PA(18:1(9Z)-O(12,13)/18:1(11Z)); PA(18:1(9Z)-O(12,13)/18:1(9Z)); PA(18:1(9Z)-O(12,13)/18:2(9Z,11Z)); PA(18:1(9Z)-O(12,13)/18:2(9Z,12Z)); PA(18:1(9Z)-O(12,13)/18:3(6Z,9Z,12Z)); PA(18:1(9Z)-O(12,13)/18:3(9Z,12Z,15Z)); PA(18:1(9Z)-O(12,13)/18:4(6Z,9Z,12Z,15Z)); PA(18:1(9Z)-O(12,13)/19:0); PA(18:1(9Z)-O(12,13)/19:2(10Z,13Z)); PA(18:1(9Z)-O(12,13)/20:0); PA(18:1(9Z)-O(12,13)/20:1(11Z)); PA(18:1(9Z)-O(12,13)/20:2(11Z,14Z)); PA(18:1(9Z)-O(12,13)/20:3(5Z,8Z,11Z)); PA(18:1(9Z)-O(12,13)/20:3(8Z,11Z,14Z)); PA(18:1(9Z)-O(12,13)/20:4(5Z,8Z,11Z,14Z)); PA(18:1(9Z)-O(12,13)/20:4(8Z,11Z,14Z,17Z)); PA(18:1(9Z)-O(12,13)/20:5(5Z,8Z,11Z,14Z,17Z)); PA(18:1(9Z)-O(12,13)/21:0); PA(18:1(9Z)-O(12,13)/22:0); PA(18:1(9Z)-O(12,13)/22:1(13Z)); PA(18:1(9Z)-O(12,13)/22:2(13Z,16Z)); PA(18:1(9Z)-O(12,13)/22:4(7Z,10Z,13Z,16Z)); PA(18:1(9Z)-O(12,13)/22:5(4Z,7Z,10Z,13Z,16Z)); PA(18:1(9Z)-O(12,13)/22:5(7Z,10Z,13Z,16Z,19Z)); PA(18:1(9Z)-O(12,13)/22:6(4Z,7Z,10Z,13Z,16Z,19Z)); PA(18:1(9Z)-O(12,13)/24:0); PA(18:1(9Z)-O(12,13)/24:1(15Z)); PA(18:1(9Z)-O(12,13)/2:0); PA(18:1(9Z)-O(12,13)/8:0); PA(18:1(9Z)-O(12,13)/a-13:0); PA(18:1(9Z)-O(12,13)/a-15:0); PA(18:1(9Z)-O(12,13)/a-17:0); PA(18:1(9Z)-O(12,13)/a-21:0); PA(18:1(9Z)-O(12,13)/a-25:0); PA(18:1(9Z)-O(12,13)/i-12:0); PA(18:1(9Z)-O(12,13)/i-13:0); PA(18:1(9Z)-O(12,13)/i-14:0); PA(18:1(9Z)-O(12,13)/i-15:0); PA(18:1(9Z)-O(12,13)/i-16:0); PA(18:1(9Z)-O(12,13)/i-17:0); PA(18:1(9Z)-O(12,13)/i-18:0); PA(18:1(9Z)-O(12,13)/i-19:0); PA(18:1(9Z)-O(12,13)/i-20:0); PA(18:1(9Z)-O(12,13)/i-21:0); PA(18:1(9Z)-O(12,13)/i-22:0); PA(18:1(9Z)-O(12,13)/i-24:0); PA(18:1(9Z)-O(12,13)/P-16:0); PA(18:1(9Z)/14:0); PA(18:1(9Z)/14:1(9Z)); PA(18:1(9Z)/15:0); PA(18:1(9Z)/16:0); PA(18:1(9Z)/16:1(9Z)); PA(18:1(9Z)/18:0); PA(18:1(9Z)/18:1(12Z)-2OH(9,10)); PA(18:1(9Z)/18:1(12Z)-O(9S,10R)); PA(18:1(9Z)/18:1(9Z)-O(12,13)); PA(18:1(9Z)/18:2(10E,12Z)+=O(9)); PA(18:1(9Z)/18:2(9Z,11E)+=O(13)); PA(18:1(9Z)/18:2(9Z,12Z)); PA(18:1(9Z)/18:3(10,12,15)-OH(9)); PA(18:1(9Z)/18:3(6Z,9Z,12Z)); PA(18:1(9Z)/18:3(9,11,15)-OH(13)); PA(18:1(9Z)/18:3(9Z,12Z,15Z)); PA(18:1(9Z)/18:4(6Z,9Z,12Z,15Z)); PA(18:1(9Z)/20:0); PA(18:1(9Z)/20:1(11Z)); PA(18:1(9Z)/20:2(11Z,14Z)); PA(18:1(9Z)/20:3(5Z,11Z,14Z)-O(8,9)); PA(18:1(9Z)/20:3(5Z,8Z,11Z)); PA(18:1(9Z)/20:3(5Z,8Z,11Z)-O(14R,15S)); PA(18:1(9Z)/20:3(5Z,8Z,14Z)-O(11S,12R)); PA(18:1(9Z)/20:3(6,8,11)-OH(5)); PA(18:1(9Z)/20:3(8Z,11Z,14Z)); PA(18:1(9Z)/20:3(8Z,11Z,14Z)-2OH(5,6)); PA(18:1(9Z)/20:3(8Z,11Z,14Z)-O(5,6)); PA(18:1(9Z)/20:4(5E,8Z,12Z,14Z)-OH(11R)); PA(18:1(9Z)/20:4(5Z,7E,11Z,14Z)-OH(9)); PA(18:1(9Z)/20:4(5Z,8Z,10E,14Z)-OH(12S)); PA(18:1(9Z)/20:4(5Z,8Z,11Z,13E)+=O(15)); PA(18:1(9Z)/20:4(5Z,8Z,11Z,13E)-OH(15S)); PA(18:1(9Z)/20:4(5Z,8Z,11Z,14Z)); PA(18:1(9Z)/20:4(5Z,8Z,11Z,14Z)-OH(16R)); PA(18:1(9Z)/20:4(5Z,8Z,11Z,14Z)-OH(17)); PA(18:1(9Z)/20:4(5Z,8Z,11Z,14Z)-OH(18R)); PA(18:1(9Z)/20:4(5Z,8Z,11Z,14Z)-OH(19S)); PA(18:1(9Z)/20:4(5Z,8Z,11Z,14Z)-OH(20)); PA(18:1(9Z)/20:4(6E,8Z,11Z,13E)-2OH(5S,15S)); PA(18:1(9Z)/20:4(6E,8Z,11Z,14Z)+=O(5)); PA(18:1(9Z)/20:4(6E,8Z,11Z,14Z)-OH(5S)); PA(18:1(9Z)/20:4(6Z,8E,10E,14Z)-2OH(5S,12R)); PA(18:1(9Z)/20:4(7E,9E,11Z,13E)-3OH(5S,6R,15S)); PA(18:1(9Z)/20:4(8Z,11Z,14Z,17Z)); PA(18:1(9Z)/20:4(8Z,11Z,14Z,17Z)-2OH(5S,6R)); PA(18:1(9Z)/20:5(5Z,8Z,10E,14Z,17Z)-OH(12)); PA(18:1(9Z)/20:5(5Z,8Z,11Z,14Z,16E)-OH(18)); PA(18:1(9Z)/20:5(5Z,8Z,11Z,14Z,16E)-OH(18R)); PA(18:1(9Z)/20:5(5Z,8Z,11Z,14Z,17Z)); PA(18:1(9Z)/20:5(6E,8Z,11Z,14Z,17Z)-OH(5)); PA(18:1(9Z)/20:5(7Z,9Z,11E,13E,17Z)-3OH(5,6,15)); PA(18:1(9Z)/22:0); PA(18:1(9Z)/22:1(13Z)); PA(18:1(9Z)/22:2(13Z,16Z)); PA(18:1(9Z)/22:4(7Z,10Z,13Z,16Z)); PA(18:1(9Z)/22:5(4Z,7Z,10Z,13Z,16Z)); PA(18:1(9Z)/22:5(4Z,7Z,10Z,13Z,19Z)-O(16,17)); PA(18:1(9Z)/22:5(7Z,10Z,13Z,16Z,19Z)); PA(18:1(9Z)/22:6(4Z,7Z,10Z,12E,16Z,19Z)-OH(14)); PA(18:1(9Z)/22:6(4Z,7Z,10Z,13E,15E,19Z)-OH(17)); PA(18:1(9Z)/22:6(4Z,7Z,10Z,13Z,16Z,19Z)); PA(18:1(9Z)/22:6(4Z,7Z,11E,13Z,15E,19Z)-2OH(10S,17)); PA(18:1(9Z)/22:6(4Z,8Z,10Z,13Z,16Z,19Z)-OH(7)); PA(18:1(9Z)/22:6(5Z,7Z,10Z,13Z,16Z,19Z)-OH(4)); PA(18:1(9Z)/22:6(5Z,8E,10Z,13Z,15E,19Z)-2OH(7S, 17S)); PA(18:1(9Z)/24:0); PA(18:1(9Z)/24:1(15Z)); PA(18:1(9Z)/5-iso PGF2VI); PA(18:1(9Z)/6 keto-PGF1alpha); PA(18:1(9Z)/LTE4); PA(18:1(9Z)/PGD1); PA(18:1(9Z)/PGD2); PA(18:1(9Z)/PGE1); PA(18:1(9Z)/PGE2); PA(18:1(9Z)/PGF1alpha); PA(18:1(9Z)/PGF2alpha); PA(18:1(9Z)/PGJ2); PA(18:1(9Z)/TXB2); PA(18:2(10E,12Z)+=O(9)/10:0); PA(18:2(10E,12Z)+=O(9)/12:0); PA(18:2(10E,12Z)+=O(9)/13:0); PA(18:2(10E,12Z)+=O(9)/14:0); PA(18:2(10E,12Z)+=O(9)/14:1(9Z)); PA(18:2(10E,12Z)+=O(9)/15:0); PA(18:2(10E,12Z)+=O(9)/16:0); PA(18:2(10E,12Z)+=O(9)/16:1(9Z)); PA(18:2(10E,12Z)+=O(9)/17:0); PA(18:2(10E,12Z)+=O(9)/18:0); PA(18:2(10E,12Z)+=O(9)/18:1(11Z)); PA(18:2(10E,12Z)+=O(9)/18:1(9Z)); PA(18:2(10E,12Z)+=O(9)/18:2(9Z,11Z)); PA(18:2(10E,12Z)+=O(9)/18:2(9Z,12Z)); PA(18:2(10E,12Z)+=O(9)/18:3(6Z,9Z,12Z)); PA(18:2(10E,12Z)+=O(9)/18:3(9Z,12Z,15Z)); PA(18:2(10E,12Z)+=O(9)/18:4(6Z,9Z,12Z,15Z)); PA(18:2(10E,12Z)+=O(9)/19:0); PA(18:2(10E,12Z)+=O(9)/19:2(10Z,13Z)); PA(18:2(10E,12Z)+=O(9)/20:0); PA(18:2(10E,12Z)+=O(9)/20:1(11Z)); PA(18:2(10E,12Z)+=O(9)/20:2(11Z,14Z)); PA(18:2(10E,12Z)+=O(9)/20:3(5Z,8Z,11Z)); PA(18:2(10E,12Z)+=O(9)/20:3(8Z,11Z,14Z)); PA(18:2(10E,12Z)+=O(9)/20:4(5Z,8Z,11Z,14Z)); PA(18:2(10E,12Z)+=O(9)/20:4(8Z,11Z,14Z,17Z)); PA(18:2(10E,12Z)+=O(9)/20:5(5Z,8Z,11Z,14Z,17Z)); PA(18:2(10E,12Z)+=O(9)/21:0); PA(18:2(10E,12Z)+=O(9)/22:0); PA(18:2(10E,12Z)+=O(9)/22:1(13Z)); PA(18:2(10E,12Z)+=O(9)/22:2(13Z,16Z)); PA(18:2(10E,12Z)+=O(9)/22:4(7Z,10Z,13Z,16Z)); PA(18:2(10E,12Z)+=O(9)/22:5(4Z,7Z,10Z,13Z,16Z)); PA(18:2(10E,12Z)+=O(9)/22:5(7Z,10Z,13Z,16Z,19Z)); PA(18:2(10E,12Z)+=O(9)/22:6(4Z,7Z,10Z,13Z,16Z,19Z)); PA(18:2(10E,12Z)+=O(9)/24:0); PA(18:2(10E,12Z)+=O(9)/24:1(15Z)); PA(18:2(10E,12Z)+=O(9)/2:0); PA(18:2(10E,12Z)+=O(9)/8:0); PA(18:2(10E,12Z)+=O(9)/a-13:0); PA(18:2(10E,12Z)+=O(9)/a-15:0); PA(18:2(10E,12Z)+=O(9)/a-17:0); PA(18:2(10E,12Z)+=O(9)/a-21:0); PA(18:2(10E,12Z)+=O(9)/a-25:0); PA(18:2(10E,12Z)+=O(9)/i-12:0); PA(18:2(10E,12Z)+=O(9)/i-13:0); PA(18:2(10E,12Z)+=O(9)/i-14:0); PA(18:2(10E,12Z)+=O(9)/i-15:0); PA(18:2(10E,12Z)+=O(9)/i-16:0); PA(18:2(10E,12Z)+=O(9)/i-17:0); PA(18:2(10E,12Z)+=O(9)/i-18:0); PA(18:2(10E,12Z)+=O(9)/i-19:0); PA(18:2(10E,12Z)+=O(9)/i-20:0); PA(18:2(10E,12Z)+=O(9)/i-21:0); PA(18:2(10E,12Z)+=O(9)/i-22:0); PA(18:2(10E,12Z)+=O(9)/i-24:0); PA(18:2(10E,12Z)+=O(9)/P-16:0); PA(18:2(9Z,11E)+=O(13)/10:0); PA(18:2(9Z,11E)+=O(13)/12:0); PA(18:2(9Z,11E)+=O(13)/13:0); PA(18:2(9Z,11E)+=O(13)/14:0); PA(18:2(9Z,11E)+=O(13)/14:1(9Z)); PA(18:2(9Z,11E)+=O(13)/15:0); PA(18:2(9Z,11E)+=O(13)/16:0); PA(18:2(9Z,11E)+=O(13)/16:1(9Z)); PA(18:2(9Z,11E)+=O(13)/17:0); PA(18:2(9Z,11E)+=O(13)/18:0); PA(18:2(9Z,11E)+=O(13)/18:1(11Z)); PA(18:2(9Z,11E)+=O(13)/18:1(9Z)); PA(18:2(9Z,11E)+=O(13)/18:2(9Z,11Z)); PA(18:2(9Z,11E)+=O(13)/18:2(9Z,12Z)); PA(18:2(9Z,11E)+=O(13)/18:3(6Z,9Z,12Z)); PA(18:2(9Z,11E)+=O(13)/18:3(9Z,12Z,15Z)); PA(18:2(9Z,11E)+=O(13)/18:4(6Z,9Z,12Z,15Z)); PA(18:2(9Z,11E)+=O(13)/19:0); PA(18:2(9Z,11E)+=O(13)/19:2(10Z,13Z)); PA(18:2(9Z,11E)+=O(13)/20:0); PA(18:2(9Z,11E)+=O(13)/20:1(11Z)); PA(18:2(9Z,11E)+=O(13)/20:2(11Z,14Z)); PA(18:2(9Z,11E)+=O(13)/20:3(5Z,8Z,11Z)); PA(18:2(9Z,11E)+=O(13)/20:3(8Z,11Z,14Z)); PA(18:2(9Z,11E)+=O(13)/20:4(5Z,8Z,11Z,14Z)); PA(18:2(9Z,11E)+=O(13)/20:4(8Z,11Z,14Z,17Z)); PA(18:2(9Z,11E)+=O(13)/20:5(5Z,8Z,11Z,14Z,17Z)); PA(18:2(9Z,11E)+=O(13)/21:0); PA(18:2(9Z,11E)+=O(13)/22:0); PA(18:2(9Z,11E)+=O(13)/22:1(13Z)); PA(18:2(9Z,11E)+=O(13)/22:2(13Z,16Z)); PA(18:2(9Z,11E)+=O(13)/22:4(7Z,10Z,13Z,16Z)); PA(18:2(9Z,11E)+=O(13)/22:5(4Z,7Z,10Z,13Z,16Z)); PA(18:2(9Z,11E)+=O(13)/22:5(7Z,10Z,13Z,16Z,19Z)); PA(18:2(9Z,11E)+=O(13)/22:6(4Z,7Z,10Z,13Z,16Z,19Z)); PA(18:2(9Z,11E)+=O(13)/24:0); PA(18:2(9Z,11E)+=O(13)/24:1(15Z)); PA(18:2(9Z,11E)+=O(13)/2:0); PA(18:2(9Z,11E)+=O(13)/8:0); PA(18:2(9Z,11E)+=O(13)/a-13:0); PA(18:2(9Z,11E)+=O(13)/a-15:0); PA(18:2(9Z,11E)+=O(13)/a-17:0); PA(18:2(9Z,11E)+=O(13)/a-21:0); PA(18:2(9Z,11E)+=O(13)/a-25:0); PA(18:2(9Z,11E)+=O(13)/i-12:0); PA(18:2(9Z,11E)+=O(13)/i-13:0); PA(18:2(9Z,11E)+=O(13)/i-14:0); PA(18:2(9Z,11E)+=O(13)/i-15:0); PA(18:2(9Z,11E)+=O(13)/i-16:0); PA(18:2(9Z,11E)+=O(13)/i-17:0); PA(18:2(9Z,11E)+=O(13)/i-18:0); PA(18:2(9Z,11E)+=O(13)/i-19:0); PA(18:2(9Z,11E)+=O(13)/i-20:0); PA(18:2(9Z,11E)+=O(13)/i-21:0); PA(18:2(9Z,11E)+=O(13)/i-22:0); PA(18:2(9Z,11E)+=O(13)/i-24:0); PA(18:2(9Z,11E)+=O(13)/P-16:0); PA(18:2(9Z,11Z)/18:1(12Z)-2OH(9,10)); PA(18:2(9Z,11Z)/18:1(12Z)-O(9S,10R)); PA(18:2(9Z,11Z)/18:1(9Z)-O(12,13)); PA(18:2(9Z,11Z)/18:2(10E,12Z)+=O(9)); PA(18:2(9Z,11Z)/18:2(9Z,11E)+=O(13)); PA(18:2(9Z,11Z)/18:3(10,12,15)-OH(9)); PA(18:2(9Z,11Z)/18:3(9,11,15)-OH(13)); PA(18:2(9Z,11Z)/20:3(5Z,11Z,14Z)-O(8,9)); PA(18:2(9Z,11Z)/20:3(5Z,8Z,11Z)-O(14R,15S)); PA(18:2(9Z,11Z)/20:3(5Z,8Z,14Z)-O(11S,12R)); PA(18:2(9Z,11Z)/20:3(6,8,11)-OH(5)); PA(18:2(9Z,11Z)/20:3(8Z,11Z,14Z)-2OH(5,6)); PA(18:2(9Z,11Z)/20:3(8Z,11Z,14Z)-O(5,6)); PA(18:2(9Z,11Z)/20:4(5E,8Z,12Z,14Z)-OH(11R)); PA(18:2(9Z,11Z)/20:4(5Z,7E,11Z,14Z)-OH(9)); PA(18:2(9Z,11Z)/20:4(5Z,8Z,10E,14Z)-OH(12S)); PA(18:2(9Z,11Z)/20:4(5Z,8Z,11Z,13E)+=O(15)); PA(18:2(9Z,11Z)/20:4(5Z,8Z,11Z,13E)-OH(15S)); PA(18:2(9Z,11Z)/20:4(5Z,8Z,11Z,14Z)-OH(16R)); PA(18:2(9Z,11Z)/20:4(5Z,8Z,11Z,14Z)-OH(17)); PA(18:2(9Z,11Z)/20:4(5Z,8Z,11Z,14Z)-OH(18R)); PA(18:2(9Z,11Z)/20:4(5Z,8Z,11Z,14Z)-OH(19S)); PA(18:2(9Z,11Z)/20:4(5Z,8Z,11Z,14Z)-OH(20)); PA(18:2(9Z,11Z)/20:4(6E,8Z,11Z,13E)-2OH(5S,15S)); PA(18:2(9Z,11Z)/20:4(6E,8Z,11Z,14Z)+=O(5)); PA(18:2(9Z,11Z)/20:4(6E,8Z,11Z,14Z)-OH(5S)); PA(18:2(9Z,11Z)/20:4(6Z,8E,10E,14Z)-2OH(5S,12R)); PA(18:2(9Z,11Z)/20:4(7E,9E,11Z,13E)-3OH(5S,6R,15S)); PA(18:2(9Z,11Z)/20:4(8Z,11Z,14Z,17Z)-2OH(5S,6R)); PA(18:2(9Z,11Z)/20:5(5Z,8Z,10E,14Z,17Z)-OH(12)); PA(18:2(9Z,11Z)/20:5(5Z,8Z,11Z,14Z,16E)-OH(18)); PA(18:2(9Z,11Z)/20:5(5Z,8Z,11Z,14Z,16E)-OH(18R)); PA(18:2(9Z,11Z)/20:5(6E,8Z,11Z,14Z,17Z)-OH(5)); PA(18:2(9Z,11Z)/20:5(7Z,9Z,11E,13E,17Z)-3OH(5,6,15)); PA(18:2(9Z,11Z)/22:5(4Z,7Z,10Z,13Z,19Z)-O(16,17)); PA(18:2(9Z,11Z)/22:6(4Z,7Z,10Z,12E,16Z,19Z)-OH(14)); PA(18:2(9Z,11Z)/22:6(4Z,7Z,10Z,13E,15E,19Z)-OH(17)); PA(18:2(9Z,11Z)/22:6(4Z,7Z,11E,13Z,15E,19Z)-2OH(10S,17)); PA(18:2(9Z,11Z)/22:6(4Z,8Z,10Z,13Z,16Z,19Z)-OH(7)); PA(18:2(9Z,11Z)/22:6(5Z,7Z,10Z,13Z,16Z,19Z)-OH(4)); PA(18:2(9Z,11Z)/22:6(5Z,8E,10Z,13Z,15E,19Z)-2OH(7S, 17S)); PA(18:2(9Z,11Z)/5-iso PGF2VI); PA(18:2(9Z,11Z)/6 keto-PGF1alpha); PA(18:2(9Z,11Z)/LTE4); PA(18:2(9Z,11Z)/PGD1); PA(18:2(9Z,11Z)/PGD2); PA(18:2(9Z,11Z)/PGE1); PA(18:2(9Z,11Z)/PGE2); PA(18:2(9Z,11Z)/PGF1alpha); PA(18:2(9Z,11Z)/PGF2alpha); PA(18:2(9Z,11Z)/PGJ2); PA(18:2(9Z,11Z)/TXB2); PA(18:2(9Z,12Z)/14:0); PA(18:2(9Z,12Z)/14:1(9Z)); PA(18:2(9Z,12Z)/15:0); PA(18:2(9Z,12Z)/16:0); PA(18:2(9Z,12Z)/16:1(9Z)); PA(18:2(9Z,12Z)/18:0); PA(18:2(9Z,12Z)/18:1(11Z)); PA(18:2(9Z,12Z)/18:1(12Z)-2OH(9,10)); PA(18:2(9Z,12Z)/18:1(12Z)-O(9S,10R)); PA(18:2(9Z,12Z)/18:1(9Z)); PA(18:2(9Z,12Z)/18:1(9Z)-O(12,13)); PA(18:2(9Z,12Z)/18:2(10E,12Z)+=O(9)); PA(18:2(9Z,12Z)/18:2(9Z,11E)+=O(13)); PA(18:2(9Z,12Z)/18:2(9Z,12Z)); PA(18:2(9Z,12Z)/18:3(10,12,15)-OH(9)); PA(18:2(9Z,12Z)/18:3(6Z,9Z,12Z)); PA(18:2(9Z,12Z)/18:3(9,11,15)-OH(13)); PA(18:2(9Z,12Z)/18:3(9Z,12Z,15Z)); PA(18:2(9Z,12Z)/18:4(6Z,9Z,12Z,15Z)); PA(18:2(9Z,12Z)/20:0); PA(18:2(9Z,12Z)/20:1(11Z)); PA(18:2(9Z,12Z)/20:2(11Z,14Z)); PA(18:2(9Z,12Z)/20:3(5Z,11Z,14Z)-O(8,9)); PA(18:2(9Z,12Z)/20:3(5Z,8Z,11Z)); PA(18:2(9Z,12Z)/20:3(5Z,8Z,11Z)-O(14R,15S)); PA(18:2(9Z,12Z)/20:3(5Z,8Z,14Z)-O(11S,12R)); PA(18:2(9Z,12Z)/20:3(6,8,11)-OH(5)); PA(18:2(9Z,12Z)/20:3(8Z,11Z,14Z)); PA(18:2(9Z,12Z)/20:3(8Z,11Z,14Z)-2OH(5,6)); PA(18:2(9Z,12Z)/20:3(8Z,11Z,14Z)-O(5,6)); PA(18:2(9Z,12Z)/20:4(5E,8Z,12Z,14Z)-OH(11R)); PA(18:2(9Z,12Z)/20:4(5Z,7E,11Z,14Z)-OH(9)); PA(18:2(9Z,12Z)/20:4(5Z,8Z,10E,14Z)-OH(12S)); PA(18:2(9Z,12Z)/20:4(5Z,8Z,11Z,13E)+=O(15)); PA(18:2(9Z,12Z)/20:4(5Z,8Z,11Z,13E)-OH(15S)); PA(18:2(9Z,12Z)/20:4(5Z,8Z,11Z,14Z)); PA(18:2(9Z,12Z)/20:4(5Z,8Z,11Z,14Z)-OH(16R)); PA(18:2(9Z,12Z)/20:4(5Z,8Z,11Z,14Z)-OH(17)); PA(18:2(9Z,12Z)/20:4(5Z,8Z,11Z,14Z)-OH(18R)); PA(18:2(9Z,12Z)/20:4(5Z,8Z,11Z,14Z)-OH(19S)); PA(18:2(9Z,12Z)/20:4(5Z,8Z,11Z,14Z)-OH(20)); PA(18:2(9Z,12Z)/20:4(6E,8Z,11Z,13E)-2OH(5S,15S)); PA(18:2(9Z,12Z)/20:4(6E,8Z,11Z,14Z)+=O(5)); PA(18:2(9Z,12Z)/20:4(6E,8Z,11Z,14Z)-OH(5S)); PA(18:2(9Z,12Z)/20:4(6Z,8E,10E,14Z)-2OH(5S,12R)); PA(18:2(9Z,12Z)/20:4(7E,9E,11Z,13E)-3OH(5S,6R,15S)); PA(18:2(9Z,12Z)/20:4(8Z,11Z,14Z,17Z)); PA(18:2(9Z,12Z)/20:4(8Z,11Z,14Z,17Z)-2OH(5S,6R)); PA(18:2(9Z,12Z)/20:5(5Z,8Z,10E,14Z,17Z)-OH(12)); PA(18:2(9Z,12Z)/20:5(5Z,8Z,11Z,14Z,16E)-OH(18)); PA(18:2(9Z,12Z)/20:5(5Z,8Z,11Z,14Z,16E)-OH(18R)); PA(18:2(9Z,12Z)/20:5(5Z,8Z,11Z,14Z,17Z)); PA(18:2(9Z,12Z)/20:5(6E,8Z,11Z,14Z,17Z)-OH(5)); PA(18:2(9Z,12Z)/20:5(7Z,9Z,11E,13E,17Z)-3OH(5,6,15)); PA(18:2(9Z,12Z)/22:0); PA(18:2(9Z,12Z)/22:1(13Z)); PA(18:2(9Z,12Z)/22:2(13Z,16Z)); PA(18:2(9Z,12Z)/22:4(7Z,10Z,13Z,16Z)); PA(18:2(9Z,12Z)/22:5(4Z,7Z,10Z,13Z,16Z)); PA(18:2(9Z,12Z)/22:5(4Z,7Z,10Z,13Z,19Z)-O(16,17)); PA(18:2(9Z,12Z)/22:5(7Z,10Z,13Z,16Z,19Z)); PA(18:2(9Z,12Z)/22:6(4Z,7Z,10Z,12E,16Z,19Z)-OH(14)); PA(18:2(9Z,12Z)/22:6(4Z,7Z,10Z,13E,15E,19Z)-OH(17)); PA(18:2(9Z,12Z)/22:6(4Z,7Z,10Z,13Z,16Z,19Z)); PA(18:2(9Z,12Z)/22:6(4Z,7Z,11E,13Z,15E,19Z)-2OH(10S,17)); PA(18:2(9Z,12Z)/22:6(4Z,8Z,10Z,13Z,16Z,19Z)-OH(7)); PA(18:2(9Z,12Z)/22:6(5Z,7Z,10Z,13Z,16Z,19Z)-OH(4)); PA(18:2(9Z,12Z)/22:6(5Z,8E,10Z,13Z,15E,19Z)-2OH(7S, 17S)); PA(18:2(9Z,12Z)/24:0); PA(18:2(9Z,12Z)/24:1(15Z)); PA(18:2(9Z,12Z)/5-iso PGF2VI); PA(18:2(9Z,12Z)/6 keto-PGF1alpha); PA(18:2(9Z,12Z)/LTE4); PA(18:2(9Z,12Z)/PGD1); PA(18:2(9Z,12Z)/PGD2); PA(18:2(9Z,12Z)/PGE1); PA(18:2(9Z,12Z)/PGE2); PA(18:2(9Z,12Z)/PGF1alpha); PA(18:2(9Z,12Z)/PGF2alpha); PA(18:2(9Z,12Z)/PGJ2); PA(18:2(9Z,12Z)/TXB2); PA(18:3(10,12,15)-OH(9)/10:0); PA(18:3(10,12,15)-OH(9)/12:0); PA(18:3(10,12,15)-OH(9)/13:0); PA(18:3(10,12,15)-OH(9)/14:0); PA(18:3(10,12,15)-OH(9)/14:1(9Z)); PA(18:3(10,12,15)-OH(9)/15:0); PA(18:3(10,12,15)-OH(9)/16:0); PA(18:3(10,12,15)-OH(9)/16:1(9Z)); PA(18:3(10,12,15)-OH(9)/17:0); PA(18:3(10,12,15)-OH(9)/18:0); PA(18:3(10,12,15)-OH(9)/18:1(11Z)); PA(18:3(10,12,15)-OH(9)/18:1(9Z)); PA(18:3(10,12,15)-OH(9)/18:2(9Z,11Z)); PA(18:3(10,12,15)-OH(9)/18:2(9Z,12Z)); PA(18:3(10,12,15)-OH(9)/18:3(6Z,9Z,12Z)); PA(18:3(10,12,15)-OH(9)/18:3(9Z,12Z,15Z)); PA(18:3(10,12,15)-OH(9)/18:4(6Z,9Z,12Z,15Z)); PA(18:3(10,12,15)-OH(9)/19:0); PA(18:3(10,12,15)-OH(9)/19:2(10Z,13Z)); PA(18:3(10,12,15)-OH(9)/20:0); PA(18:3(10,12,15)-OH(9)/20:1(11Z)); PA(18:3(10,12,15)-OH(9)/20:2(11Z,14Z)); PA(18:3(10,12,15)-OH(9)/20:3(5Z,8Z,11Z)); PA(18:3(10,12,15)-OH(9)/20:3(8Z,11Z,14Z)); PA(18:3(10,12,15)-OH(9)/20:4(5Z,8Z,11Z,14Z)); PA(18:3(10,12,15)-OH(9)/20:4(8Z,11Z,14Z,17Z)); PA(18:3(10,12,15)-OH(9)/20:5(5Z,8Z,11Z,14Z,17Z)); PA(18:3(10,12,15)-OH(9)/21:0); PA(18:3(10,12,15)-OH(9)/22:0); PA(18:3(10,12,15)-OH(9)/22:1(13Z)); PA(18:3(10,12,15)-OH(9)/22:2(13Z,16Z)); PA(18:3(10,12,15)-OH(9)/22:4(7Z,10Z,13Z,16Z)); PA(18:3(10,12,15)-OH(9)/22:5(4Z,7Z,10Z,13Z,16Z)); PA(18:3(10,12,15)-OH(9)/22:5(7Z,10Z,13Z,16Z,19Z)); PA(18:3(10,12,15)-OH(9)/22:6(4Z,7Z,10Z,13Z,16Z,19Z)); PA(18:3(10,12,15)-OH(9)/24:0); PA(18:3(10,12,15)-OH(9)/24:1(15Z)); PA(18:3(10,12,15)-OH(9)/2:0); PA(18:3(10,12,15)-OH(9)/8:0); PA(18:3(10,12,15)-OH(9)/a-13:0); PA(18:3(10,12,15)-OH(9)/a-15:0); PA(18:3(10,12,15)-OH(9)/a-17:0); PA(18:3(10,12,15)-OH(9)/a-21:0); PA(18:3(10,12,15)-OH(9)/a-25:0); PA(18:3(10,12,15)-OH(9)/i-12:0); PA(18:3(10,12,15)-OH(9)/i-13:0); PA(18:3(10,12,15)-OH(9)/i-14:0); PA(18:3(10,12,15)-OH(9)/i-15:0); PA(18:3(10,12,15)-OH(9)/i-16:0); PA(18:3(10,12,15)-OH(9)/i-17:0); PA(18:3(10,12,15)-OH(9)/i-18:0); PA(18:3(10,12,15)-OH(9)/i-19:0); PA(18:3(10,12,15)-OH(9)/i-20:0); PA(18:3(10,12,15)-OH(9)/i-21:0); PA(18:3(10,12,15)-OH(9)/i-22:0); PA(18:3(10,12,15)-OH(9)/i-24:0); PA(18:3(10,12,15)-OH(9)/P-16:0); PA(18:3(6Z,9Z,12Z)/14:0); PA(18:3(6Z,9Z,12Z)/14:1(9Z)); PA(18:3(6Z,9Z,12Z)/15:0); PA(18:3(6Z,9Z,12Z)/16:0); PA(18:3(6Z,9Z,12Z)/16:1(9Z)); PA(18:3(6Z,9Z,12Z)/18:0); PA(18:3(6Z,9Z,12Z)/18:1(11Z)); PA(18:3(6Z,9Z,12Z)/18:1(12Z)-2OH(9,10)); PA(18:3(6Z,9Z,12Z)/18:1(12Z)-O(9S,10R)); PA(18:3(6Z,9Z,12Z)/18:1(9Z)); PA(18:3(6Z,9Z,12Z)/18:1(9Z)-O(12,13)); PA(18:3(6Z,9Z,12Z)/18:2(10E,12Z)+=O(9)); PA(18:3(6Z,9Z,12Z)/18:2(9Z,11E)+=O(13)); PA(18:3(6Z,9Z,12Z)/18:2(9Z,12Z)); PA(18:3(6Z,9Z,12Z)/18:3(10,12,15)-OH(9)); PA(18:3(6Z,9Z,12Z)/18:3(6Z,9Z,12Z)); PA(18:3(6Z,9Z,12Z)/18:3(9Z,12Z,15Z)); PA(18:3(6Z,9Z,12Z)/18:4(6Z,9Z,12Z,15Z)); PA(18:3(6Z,9Z,12Z)/20:0); PA(18:3(6Z,9Z,12Z)/20:1(11Z)); PA(18:3(6Z,9Z,12Z)/20:2(11Z,14Z)); PA(18:3(6Z,9Z,12Z)/20:3(5Z,11Z,14Z)-O(8,9)); PA(18:3(6Z,9Z,12Z)/20:3(5Z,8Z,11Z)); PA(18:3(6Z,9Z,12Z)/20:3(5Z,8Z,11Z)-O(14R,15S)); PA(18:3(6Z,9Z,12Z)/20:3(5Z,8Z,14Z)-O(11S,12R)); PA(18:3(6Z,9Z,12Z)/20:3(6,8,11)-OH(5)); PA(18:3(6Z,9Z,12Z)/20:3(8Z,11Z,14Z)); PA(18:3(6Z,9Z,12Z)/20:3(8Z,11Z,14Z)-2OH(5,6)); PA(18:3(6Z,9Z,12Z)/20:3(8Z,11Z,14Z)-O(5,6)); PA(18:3(6Z,9Z,12Z)/20:4(5E,8Z,12Z,14Z)-OH(11R)); PA(18:3(6Z,9Z,12Z)/20:4(5Z,7E,11Z,14Z)-OH(9)); PA(18:3(6Z,9Z,12Z)/20:4(5Z,8Z,10E,14Z)-OH(12S)); PA(18:3(6Z,9Z,12Z)/20:4(5Z,8Z,11Z,13E)+=O(15)); PA(18:3(6Z,9Z,12Z)/20:4(5Z,8Z,11Z,13E)-OH(15S)); PA(18:3(6Z,9Z,12Z)/20:4(5Z,8Z,11Z,14Z)); PA(18:3(6Z,9Z,12Z)/20:4(5Z,8Z,11Z,14Z)-OH(16R)); PA(18:3(6Z,9Z,12Z)/20:4(5Z,8Z,11Z,14Z)-OH(17)); PA(18:3(6Z,9Z,12Z)/20:4(5Z,8Z,11Z,14Z)-OH(18R)); PA(18:3(6Z,9Z,12Z)/20:4(5Z,8Z,11Z,14Z)-OH(19S)); PA(18:3(6Z,9Z,12Z)/20:4(5Z,8Z,11Z,14Z)-OH(20))